One subsystem of SRR9275431.asm1 (Gibbons-Lab/2021_microbiome_course_data), a genome-scale metabolic model of an organism or community that the file does not name: 32 reactions and 20 genes.
The model file names no subsystems; reactions are grouped by the subsystem or pathway that their identifiers have in BiGG, VMH, KEGG or MetaCyc, so a group may be only a fragment of its pathway.

reaction | equation | compartment | EC | gene rule | PMID
4-aminobutyrate transaminase | 4-Aminobutanoate + 2-Oxoglutarate → L-Glutamate + Succinic semialdehyde | cytosol | 2.6.1.19 | k141_70_39 | -
N-acetylglutamate synthase | Acetyl-CoA + L-Glutamate → N-Acetyl-L-glutamate + CoA + H+ | cytosol | 2.3.1.1 | - | -
Acetylglutamate kinase | N-Acetyl-L-glutamate + ATP → N-Acetyl-L-glutamyl 5-phosphate + ADP | cytosol | 2.7.2.8 | k141_17_238 | -
N-acetyl-g-glutamyl-phosphate reductase | N-Acetyl-L-glutamate 5-semialdehyde + NADP+ + Phosphate ⇌ N-Acetyl-L-glutamyl 5-phosphate + H+ + NADPH | cytosol | 1.2.1.38 | k141_70_38 | -
Acetylornithine transaminase | N2-Acetyl-L-ornithine + 2-Oxoglutarate ⇌ N-Acetyl-L-glutamate 5-semialdehyde + L-Glutamate | cytosol | 2.6.1.11 | k141_70_39 | -
N-acetylornithine deacetylase | N-Acetyl-L-glutamate 5-semialdehyde + H2O → Acetate + L-Glutamate 5-semialdehyde | cytosol | - | k141_17_78 | -
L-glutamate 5-semialdehyde dehydratase (spontaneous) | L-Glutamate 5-semialdehyde → 1-Pyrroline-5-carboxylate + H2O + H+ | cytosol | - | none (spontaneous) | -
Pyrroline-5-carboxylate reductase | 1-Pyrroline-5-carboxylate + 2 H+ + NADPH → NADP+ + L-Proline | cytosol | 1.5.1.2 | k141_15_47 or k141_70_40 | -
Pyrroline-5-carboxylate reductase(nadh) | 1-Pyrroline-5-carboxylate + 2 H+ + NADH → NAD+ + L-Proline | cytosol | 1.5.1.2, 1.5.99.8 | k141_15_47 or k141_70_40 | -
Ornithine transaminase | 2-Oxoglutarate + Ornithine ⇌ L-Glutamate 5-semialdehyde + L-Glutamate | cytosol | 2.6.1.13 | k141_70_39 | -
Glutamate 5-kinase | ATP + L-Glutamate → ADP + L-Glutamate 5-phosphate | cytosol | 2.7.2.11 | k141_70_83 or k141_70_84 | -
Glutamate-5-semialdehyde dehydrogenase | L-Glutamate 5-phosphate + H+ + NADPH → L-Glutamate 5-semialdehyde + NADP+ + Phosphate | cytosol | 1.2.1.41 | k141_70_84 | -
Glutamate 5 semialdehyde dehydrogenase | L-Glutamate 5-phosphate + H+ + NADH → L-Glutamate 5-semialdehyde + NAD+ + Phosphate | cytosol | 1.2.1.41 | k141_70_84 | -
Acetylornithine deacetylase | N2-Acetyl-L-ornithine + H2O → Acetate + Ornithine | cytosol | 3.5.1.14, 3.5.1.16 | k141_17_78 | -
Ornithine carbamoyltransferase | Carbamoyl phosphate + Ornithine ⇌ L-Citrulline + H+ + Phosphate | cytosol | 2.1.3.3 | k141_70_85 | -
Argininosuccinate synthase | L-Aspartate + ATP + L-Citrulline → AMP + N(omega)-(L-Arginino)succinate + H+ + Diphosphate | cytosol | 6.3.4.5 | k141_70_37 or k141_70_69 | -
Argininosuccinate lyase | N(omega)-(L-Arginino)succinate ⇌ L-Arginine + Fumarate | cytosol | 4.3.2.1 | k141_70_69 | -
Arginine decarboxylase | L-Arginine + H+ → Agmatine + CO2 | cytosol | 4.1.1.19 | k141_17_239 | -
L Arginine pyruvate transaminase | L-Arginine + Pyruvate ⇌ 2-Oxoarginine + L-Alanine | cytosol | 2.6.1.84 | k141_17_257 | -
Aminopeptidase (pro-gly) | H2O + L-Prolinylglycine → Glycine + L-Proline | cytosol | - | k141_11_45 or k141_165_19 | -
Arginine decarboxylase | L-Arginine + H+ → Agmatine + CO2 | periplasm | 4.1.1.19 | k141_17_239 | -
Carbamoyl-phosphate synthase (glutamine-hydrolysing) | 2 ATP + L-Glutamine + H2O + Bicarbonate → 2 ADP + Carbamoyl phosphate + L-Glutamate + 2 H+ + Phosphate | cytosol | 6.3.5.5 | k141_53_3 or k141_53_4 or (k141_53_3 and k141_53_4) or (k141_53_4 and k141_56_6) | -
L hydroxyproline reductase  NAD | L 1 Pyrroline 3 hydroxy 5 carboxylate + 2 H+ + NADH → Trans 4 Hydroxy L proline + NAD+ | cytosol | 1.5.1.12, 1.5.1.2 | k141_15_47 | -
L hydroxyproline reductase  NADP | L 1 Pyrroline 3 hydroxy 5 carboxylate + 2 H+ + NADPH ⇌ Trans 4 Hydroxy L proline + NADP+ | cytosol | 1.5.1.12, 1.5.1.2 | k141_15_47 | -
5-methylthioribose kinase | 5-Methylthio-D-ribose + ATP → 5-Methylthio-5-deoxy-D-ribose 1-phosphate + ADP + H+ | cytosol | 2.7.1.100 | - | -
5-methylthioribose-1-phosphate isomerase | 5-Methylthio-5-deoxy-D-ribose 1-phosphate ⇌ 5-Methylthio-5-deoxy-D-ribulose 1-phosphate | cytosol | 5.3.1.23 | - | -
5-Methylthio-5-deoxy-D-ribulose 1-phosphate dehydratase | 5-Methylthio-5-deoxy-D-ribulose 1-phosphate → 2,3-diketo-5-methylthio-1-phosphopentane + H2O | cytosol | 4.2.1.109 | - | -
L-1-pyrroline-3-hydroxy-5-carboxylate dehydrogenase | L 1 Pyrroline 3 hydroxy 5 carboxylate + 2 H2O + NAD+ → L erythro 4 Hydroxyglutamate + H+ + NADH | cytosol | 1.2.1.88, 1.5.1.12 | - | -
L erythro 4 Hydroxyglutamate2 oxoglutarate aminotransferase | 2-Oxoglutarate + L erythro 4 Hydroxyglutamate → 4 Hydroxy 2 oxoglutarate + L-Glutamate | cytosol | 2.6.1.23 | k141_133_194 or k141_43_11 | -
Putrescine Transaminase | 2-Oxoglutarate + Putrescine → 4-Aminobutanal + L-Glutamate | cytosol | 2.6.1.29, 2.6.1.82 | k141_70_39 | -
PY5CCR | L 1 Pyrroline 3 hydroxy 5 carboxylate + NADH + 2 H+ → Trans 4 Hydroxy L proline + NAD+ | cytosol | - | k141_15_47 | -
PY5CCR2 | L 1 Pyrroline 3 hydroxy 5 carboxylate + NADPH + 2 H+ → Trans 4 Hydroxy L proline + NADP+ | cytosol | - | k141_15_47 | -

Genes: k141_70_39, k141_17_238, k141_17_78, k141_70_38, k141_11_45, k141_165_19, k141_17_239, k141_70_69, k141_70_37, k141_17_257, k141_53_3, k141_53_4, k141_56_6, k141_133_194, k141_43_11, k141_70_84, k141_70_83, k141_15_47, k141_70_85, k141_70_40

Subsystem: Arginine and proline metabolism